Vitamin B6 metabolism in Streptococcus agalactiae STIR CD 09
Subsystem of AGORA2 Streptococcus agalactiae STIR CD 09, a genome-scale metabolic model of Streptococcus agalactiae STIR CD 09, version 2.01. It holds 8 reactions and 8 genes.

1. Erythrose 4-phosphate dehydrogenase (E4PD), EC 1.2.1.72
   D-Erythrose 4-phosphate + H2O + NAD+ <=> 4-Phospho-D-erythronate + 2 H+ + NADH  (cytosol)
   Genes: 1154846.3.1565.peg
   MetaNetX MNXR1822

2. Erythronate 4-phosphate (4per) dehydrogenase (PERD), EC 1.1.1.290
   4-Phospho-D-erythronate + NAD+ <=> H+ + NADH + 2-Oxo-3-hydroxy-4-phosphobutanoate  (cytosol)
   Genes: 1154846.3.452_4.peg
   MetaNetX MNXR4160

3. O-Phospho-4-hydroxy-L-threonine:2-oxoglutarate aminotransferase (OHPBAT), EC 2.6.1.52
   L-glutamate + 2-Oxo-3-hydroxy-4-phosphobutanoate <=> 2-Oxoglutarate + O-Phospho-4-hydroxy-L-threonine  (cytosol)
   Genes: 1154846.3.454.peg
   MetaNetX MNXR32039

4. 4-Hydroxy-L-threonine synthase (4HTHRS), EC 4.2.3.1
   H2O + O-Phospho-4-hydroxy-L-threonine => 4-Hydroxy-L-threonine + phosphate  (cytosol)
   Genes: SAG0122_RS117455 or WP_001029124.1
   MetaNetX MNXR239

5. Pyridoxine biosynthesis glutamine amidotransferase (PLPS), EC 2.4.2.-
   Glyceraldehyde 3-phosphate + L-glutamine + D-ribulose 5-phosphate(2-) => L-glutamate + 3 H2O + H+ + phosphate + Pyridoxal 5-phosphate  (cytosol)
   MetaNetX MNXR79873

6. Pyridoxamine Kinase (PYDAMK), EC 2.7.1.35
   ATP + Pyridoxamine => ADP + H+ + Pyridoxamine 5-phosphate  (cytosol)
   Genes: SAG0122_RS115590 or WP_001220325.1
   Rhea 25107; KEGG R02493; MetaNetX MNXR103357

7. Pyridoxal Kinase (PYDXK), EC 2.7.1.35
   ATP + Pyridoxal => ADP + H+ + Pyridoxal 5-phosphate  (cytosol)
   Genes: 1154846.3.1242_12.peg
   Rhea 10227; KEGG R00174; MetaNetX MNXR103361

8. Pyridoxine Kinase (PYDXNK), EC 2.7.1.35
   ATP + Pyridoxine => ADP + H+ + Pyridoxine 5-phosphate  (cytosol)
   Genes: SAG0122_RS115590 or WP_001220325.1
   Rhea 25111; KEGG R01909; MetaNetX MNXR103362

Genes: SAG0122_RS117455, WP_001029124.1, 1154846.3.1565.peg, 1154846.3.454.peg, 1154846.3.452_4.peg, SAG0122_RS115590, WP_001220325.1, 1154846.3.1242_12.peg